Glutamate metabolism in Propionibacterium humerusii P08
Subsystem of EMBL GEMs Propionibacterium humerusii P08, a genome-scale metabolic model of Propionibacterium humerusii P08. It holds 3 reactions and 4 genes.
The model file names no subsystems; reactions are grouped by the subsystem or pathway that their identifiers have in BiGG, VMH, KEGG or MetaCyc, so a group may be only a fragment of its pathway.

1. Glutaminase (GLUNpp), EC 6.3.5.5
   L-Glutamine + H2O => L-Glutamate + Ammonium  (periplasm)
   Genes: K6J76_RS01950 [WP_002528942_1]

2. Glutamate dehydrogenase  NAD (GLUDxi), EC 1.4.1.4
   L-Glutamate + H2O + NAD+ => 2-Oxoglutarate + H+ + NADH + Ammonium  (cytosol)
   Genes: WP_007433466.1

3. Glutamate synthase (NADPH) (GLUSy), EC 1.4.1.13
   2-Oxoglutarate + L-Glutamine + H+ + NADPH => 2 L-Glutamate + NADP+  (cytosol)
   Genes: gltD [WP_002526861_1] and gltB [WP_002546863_1]

Genes: WP_007433466.1, K6J76_RS01950, gltD, gltB